Terpenoid backbone biosynthesis in Cutibacterium granulosum TM11
Subsystem of AGORA2 Cutibacterium granulosum TM11, a genome-scale metabolic model of Cutibacterium granulosum TM11, version 2.01. It holds 15 reactions and 8 genes.

1. 1-deoxy-D-xylulose 5-phosphate synthase, EC 4.1.3.37
   Glyceraldehyde 3-phosphate + proton + Pyruvate -> Carbon dioxide + 1-deoxy-D-xylulose 5-phosphate  (cytosol)
   Genes: H640_RS03825

2. 1-deoxy-D-xylulose reductoisomerase, reversible, EC 1.1.1.267
   1-deoxy-D-xylulose 5-phosphate + proton + Nicotinamide adenine dinucleotide phosphate - reduced <-> 2-C-methyl-D-erythritol 4-phosphate + Nicotinamide adenine dinucleotide phosphate  (cytosol)
   Genes: H640_RS04410

3. 2-C-methyl-D-erythritol 4-phosphate cytidylyltransferase, EC 2.7.7.60
   2-C-methyl-D-erythritol 4-phosphate + CTP + proton -> 4-(cytidine 5-diphospho)-2-C-methyl-D-erythritol + Diphosphate  (cytosol)
   Genes: H640_RS07465

4. 4-(cytidine 5-diphospho)-2-C-methyl-D-erythritol kinase, EC 2.7.1.148
   4-(cytidine 5-diphospho)-2-C-methyl-D-erythritol + ATP -> 2-phospho-4-(cytidine 5-diphospho)-2-C-methyl-D-erythritol + ADP + proton  (cytosol)
   Genes: H640_RS07675

5. 2-C-methyl-D-erythritol 2,4-cyclodiphosphate synthase, EC 4.6.1.12
   2-phospho-4-(cytidine 5-diphospho)-2-C-methyl-D-erythritol -> 2-C-methyl-D-erythritol 2,4-cyclodiphosphate + CMP  (cytosol)
   Genes: H640_RS07460

6. 2C-methyl-D-erythritol 2,4 cyclodiphosphate dehydratase, EC 1.17.7.1
   2-C-methyl-D-erythritol 2,4-cyclodiphosphate + Nicotinamide adenine dinucleotide - reduced -> 1-hydroxy-2-methyl-2-(E)-butenyl 4-diphosphate + Water + Nicotinamide adenine dinucleotide  (cytosol)
   Genes: H640_RS04395

7. 1-hydroxy-2-methyl-2-(E)-butenyl 4-diphosphate reductase (dmpp), EC 1.17.1.2
   1-hydroxy-2-methyl-2-(E)-butenyl 4-diphosphate + proton + Nicotinamide adenine dinucleotide - reduced -> Dimethylallyl diphosphate + Water + Nicotinamide adenine dinucleotide  (cytosol)
   Genes: H640_RS08775

8. 4-hydroxy-3-methylbut-2-enyl diphosphate reductase (NADP), reversible, EC 1.17.1.2
   1-hydroxy-2-methyl-2-(E)-butenyl 4-diphosphate + proton + Nicotinamide adenine dinucleotide phosphate - reduced <-> Dimethylallyl diphosphate + Water + Nicotinamide adenine dinucleotide phosphate  (cytosol)
   Genes: H640_RS08775

9. 1-hydroxy-2-methyl-2-(E)-butenyl 4-diphosphate reductase (ipdp), EC 1.17.1.2
   1-hydroxy-2-methyl-2-(E)-butenyl 4-diphosphate + proton + Nicotinamide adenine dinucleotide - reduced -> Water + Isopentenyl diphosphate + Nicotinamide adenine dinucleotide  (cytosol)
   Genes: H640_RS08775

10. geranylgeranyltranstransferase, EC 2.5.1.81
   2-trans,6-trans,10-trans-geranylgeranyl diphosphate(3-) + Isopentenyl diphosphate -> all-trans-Pentaprenyl diphosphate + Diphosphate  (cytosol)
   Genes: H640_RS00505

11. trans-pentaprenyltranstransferase, EC 2.5.1.90
   Isopentenyl diphosphate + all-trans-Pentaprenyl diphosphate -> all-trans-Hexaprenyl diphosphate + Diphosphate  (cytosol)
   Genes: H640_RS00505

12. trans-hexaprenyltranstransferase, EC 2.5.1.30
   all-trans-Hexaprenyl diphosphate + Isopentenyl diphosphate -> all-trans-Heptaprenyl diphosphate + Diphosphate  (cytosol)
   Genes: H640_RS00505

13. all-trans-Heptaprenyltransferase, EC 2.5.1.90
   all-trans-Heptaprenyl diphosphate + Isopentenyl diphosphate -> all-trans-Octaprenyl diphosphate + Diphosphate  (cytosol)
   Genes: H640_RS00505

14. All-trans-Octaprenyltransferase
   Isopentenyl diphosphate + all-trans-Octaprenyl diphosphate -> all-trans-Nonaprenyl diphosphate; solanesyl diphosphate + Diphosphate  (cytosol)
   Genes: H640_RS00505

15. isopentenyl-diphosphateNAD(P)+ oxidoreductase, EC 1.17.1.2
   1-hydroxy-2-methyl-2-(E)-butenyl 4-diphosphate + proton + Nicotinamide adenine dinucleotide phosphate - reduced -> Water + Isopentenyl diphosphate + Nicotinamide adenine dinucleotide phosphate  (cytosol)
   Genes: H640_RS08775

Genes: H640_RS07675, H640_RS08775, H640_RS04410, H640_RS03825, H640_RS00505, H640_RS04395, H640_RS07460, H640_RS07465